A KEGG organism pathway
Organism: Nocardioides sp. JS614 (Prokaryotes > Bacteria > Actinomycetota > Nocardioides) (part 8 of 9)
Genes are placed on KEGG's reference pathway by orthology. The organism may not use every step.

## Further reactions
  alpha,alpha'-Trehalose 6-phosphate <=> alpha,alpha-Trehalose. alpha,alpha'-Trehalose 6-phosphate + H2O <=> alpha,alpha-Trehalose + Orthophosphate (R02778, EC 3.1.3.12). Catalysed by trehalose 6-phosphate phosphatase: Noca_3989.
  Cellobiose <=> D-Glucose. Cellobiose + H2O <=> 2 D-Glucose (R00306, EC 3.2.1.21). Catalysed by beta-glucosidase: Noca_3263; beta-glucosidase: Noca_3917, Noca_4587.
  Cellulose <=> Cellodextrin. Cellulose + H2O <=> Cellulose + Cellodextrin (R11307, EC 3.2.1.4). Catalysed by endoglucanase: Noca_0723, Noca_1251, Noca_3501, Noca_4617.
  Cellodextrin <=> Cellobiose. Cellodextrin + (n-2) H2O <=> (n-2) D-Glucose + Cellobiose (R02887, EC 3.2.1.21). Catalysed by beta-glucosidase: Noca_3263; beta-glucosidase: Noca_3917, Noca_4587.
  Cellodextrin <=> Cellobiose (R11308, EC 3.2.1.4). Catalysed by endoglucanase: Noca_0723, Noca_1251, Noca_3501, Noca_4617.
  beta-D-Glucoside <=> D-Glucose. beta-D-Glucoside + H2O <=> D-Glucose + ROH (R03527, EC 3.2.1.21). Catalysed by beta-glucosidase: Noca_3263; beta-glucosidase: Noca_3917, Noca_4587.
  D-Glucuronolactone <=> D-Glucarate. D-Glucuronolactone + NAD+ + 2 H2O <=> D-Glucarate + NADH + H+ (R02957, EC 1.2.1.3). Catalysed by aldehyde dehydrogenase (NAD+): Noca_3529, Noca_3634.
  2,5-Dioxopentanoate <=> 2-Oxoglutarate. 2,5-Dioxopentanoate + NAD+ + H2O <=> 2-Oxoglutarate + NADH + H+ (R11768, EC 1.2.1.-). Catalysed by alpha-ketoglutaric semialdehyde dehydrogenase: Noca_4281.
  L-Arabinose <=> L-Ribulose (R01761, EC 5.3.1.4). Catalysed by L-arabinose isomerase: Noca_0382.
  O-Succinyl-L-homoserine <=> 2-Oxobutanoate. O-Succinyl-L-homoserine + H2O <=> 2-Oxobutanoate + Succinate + Ammonia (R00999, EC 2.5.1.48). Catalysed by cystathionine gamma-synthase: Noca_0976, Noca_3292.
  O-Succinyl-L-homoserine <=> L-Homocysteine. O-Succinyl-L-homoserine + Hydrogen sulfide <=> L-Homocysteine + Succinate (R01288, EC 2.5.1.48). Catalysed by cystathionine gamma-synthase: Noca_0976, Noca_3292.
  Indole-3-acetaldehyde <=> Indole-3-acetate. Indole-3-acetaldehyde + NAD+ + H2O <=> Indole-3-acetate + NADH + H+ (R02678, EC 1.2.1.3). Catalysed by aldehyde dehydrogenase (NAD+): Noca_3529, Noca_3634.
  (Indol-3-yl)acetamide <=> Indole-3-acetate. (Indol-3-yl)acetamide + H2O <=> Indole-3-acetate + Ammonia (R03096, EC 3.5.1.4). Catalysed by amidase: Noca_0666, Noca_1228, Noca_1493, Noca_3358.
  3-Oxoadipyl-CoA <=> 3-Oxoadipate. Succinyl-CoA + 3-Oxoadipate <=> Succinate + 3-Oxoadipyl-CoA (R02990, EC 2.8.3.6). Catalysed by 3-oxoadipate CoA-transferase, alpha subunit: Noca_1014; 3-oxoadipate CoA-transferase, beta subunit: Noca_1015.
  L-Formylkynurenine <=> Formylanthranilate. L-Formylkynurenine + H2O <=> Formylanthranilate + L-Alanine (R03936, EC 3.7.1.3). Catalysed by kynureninase: Noca_3396.
  Anthranilate <=> L-Kynurenine. L-Kynurenine + H2O <=> Anthranilate + L-Alanine (R00987, EC 3.7.1.3). Catalysed by kynureninase: Noca_3396.
  3-Hydroxyanthranilate <=> Cinnavalininate. 2 3-Hydroxyanthranilate + 4 Oxygen <=> Cinnavalininate + 2 Superoxide + 2 Hydrogen peroxide + 2 H+ (R02670, EC 1.11.1.21, 1.11.1.6). Catalysed by catalase: Noca_4343; catalase-peroxidase: Noca_0875.
  Nicotinate D-ribonucleotide <=> Nicotinate. Nicotinate D-ribonucleotide + Diphosphate + ADP + Orthophosphate <=> Nicotinate + 5-Phospho-alpha-D-ribose 1-diphosphate + ATP + H2O + H+ (R01724, EC 6.3.4.21). Catalysed by nicotinate phosphoribosyltransferase: Noca_1307.
  Nicotinate <=> Nicotinamide. Nicotinamide + H2O <=> Nicotinate + Ammonia (R01268, EC 3.5.1.19). Catalysed by nicotinamidase/pyrazinamidase: Noca_1301.
  Nicotinate D-ribonucleotide <=> Deamino-NAD+. Deamino-NAD+ + H2O <=> AMP + Nicotinate D-ribonucleotide (R03004, EC 3.6.1.22). Catalysed by NAD+ diphosphatase: Noca_1514.
  Nicotinate D-ribonucleotide <=> Nicotinate D-ribonucleoside. Nicotinate D-ribonucleotide + H2O <=> Nicotinate D-ribonucleoside + Orthophosphate (R03346, EC 3.1.3.5). Catalysed by 5'-nucleotidase: Noca_2321, Noca_2322; 5'-nucleotidase: Noca_1242.
  Nicotinate D-ribonucleoside <=> Nicotinate. Nicotinate D-ribonucleoside + Orthophosphate <=> Nicotinate + alpha-D-Ribose 1-phosphate + H+ (R02295, EC 2.4.2.1). Catalysed by purine-nucleoside phosphorylase: Noca_3521; purine-nucleoside phosphorylase: Noca_1513.
  NAD+ <=> NADP+. ATP + NAD+ <=> ADP + NADP+ (R00104, EC 2.7.1.23). Catalysed by NAD+ kinase: Noca_2481.
  NAD+ <=> Nicotinamide. NAD+ + Histone N6-acetyl-L-lysine + H2O <=> Nicotinamide + Histone-L-lysine + O-Acetyl-ADP-ribose + H+ (R10633, EC 2.3.1.286). Catalysed by NAD-dependent protein deacetylase/lipoamidase: Noca_0265.
  NAD+ <=> Nicotinamide. NAD+ + Protein N6-acetyl-L-lysine + H2O <=> Nicotinamide + Protein lysine + O-Acetyl-ADP-ribose + H+ (R10634, EC 2.3.1.286). Catalysed by NAD-dependent protein deacetylase/lipoamidase: Noca_0265.
  NAD+ <=> NADP+. NADPH + NAD+ + H+ <=> NADP+ + NADH + H+ (R13176, EC 7.1.1.1). Catalysed by proton-translocating NAD(P)+ transhydrogenase subunit alpha: Noca_0260; proton-translocating NAD(P)+ transhydrogenase subunit beta: Noca_0261.
  dGDP <=> dGTP. dGTP + Pyruvate <=> dGDP + Phosphoenolpyruvate (R01858, EC 2.7.1.40). Catalysed by pyruvate kinase: Noca_3020.
  dGDP <=> dGMP. ATP + dGMP <=> ADP + dGDP (R02090, EC 2.7.4.8). Catalysed by guanylate kinase: Noca_2436.
  dCDP <=> dCMP. ATP + dCMP <=> ADP + dCDP (R01665, EC 2.7.4.25). Catalysed by CMP/dCMP kinase: Noca_2501.
  Links Enzyme N6-(lipoyl)lysine + 4-Methyl-2-oxopentanoate and [Dihydrolipoyllysine-residue (2-methylpropanoyl)transferase] S-(3-methylbutanoyl)dihydrolipoyllysine. 4-Methyl-2-oxopentanoate + Enzyme N6-(lipoyl)lysine <=> [Dihydrolipoyllysine-residue (2-methylpropanoyl)transferase] S-(3-methylbutanoyl)dihydrolipoyllysine + CO2 (R01702, EC 1.2.4.4). Catalysed by 2-oxoisovalerate dehydrogenase E1 component subunit alpha: Noca_4509; 2-oxoisovalerate dehydrogenase E1 component subunit beta: Noca_4508; 2-oxoisovalerate dehydrogenase E1 component: Noca_4454.
  1,4-beta-D-Mannan <=> D-Mannose. 1,4-beta-D-Mannan + (n-1) H2O <=> n D-Mannose (R01332, EC 3.2.1.78). Catalysed by mannan endo-1,4-beta-mannosidase: Noca_2491.
  L-Alanine <=> Pyruvate. L-Alanine + NAD+ + H2O <=> Pyruvate + Ammonia + NADH + H+ (R00396, EC 1.4.1.1). Catalysed by alanine dehydrogenase: Noca_2488.
  L-Alanine <=> D-Alanine (R00401, EC 5.1.1.1). Catalysed by alanine racemase: Noca_0900, Noca_3485.
  L-Citrulline <=> L-Arginine. L-Arginine + H2O <=> L-Citrulline + Ammonia (R00552, EC 3.5.3.6). Catalysed by arginine deiminase: Noca_0166, Noca_2424.
  4-Guanidinobutanamide <=> 4-Guanidinobutanoate. 4-Guanidinobutanamide + H2O <=> 4-Guanidinobutanoate + Ammonia (R03180, EC 3.5.1.4). Catalysed by amidase: Noca_0666, Noca_1228, Noca_1493, Noca_3358.
  D-Arginine <=> 5-Guanidino-2-oxopentanoate. D-Arginine + H2O + Oxygen <=> 5-Guanidino-2-oxopentanoate + Ammonia + Hydrogen peroxide (R02923, EC 1.4.3.3). Catalysed by D-amino-acid oxidase: Noca_1780.
  Indole <=> L-Tryptophan. L-Serine + Indole <=> L-Tryptophan + H2O (R00674, EC 4.2.1.20). Catalysed by tryptophan synthase alpha chain: Noca_3025; tryptophan synthase beta chain: Noca_3026; tryptophan synthase beta chain: Noca_3949.
  Pyridoxal phosphate <=> Pyridoxamine phosphate. Pyridoxamine phosphate + H2O + Oxygen <=> Pyridoxal phosphate + Ammonia + Hydrogen peroxide (R00277, EC 1.4.3.5). Catalysed by pyridoxamine 5'-phosphate oxidase: Noca_0734.
  Pyridoxamine phosphate <=> Pyridoxamine. ATP + Pyridoxamine <=> ADP + Pyridoxamine phosphate (R02493, EC 2.7.1.35). Catalysed by pyridoxine kinase: Noca_4006.
  D-Gluconic acid <=> 6-Phospho-D-gluconate. ATP + D-Gluconic acid <=> ADP + 6-Phospho-D-gluconate (R01737, EC 2.7.1.12). Catalysed by gluconokinase: Noca_3722.
  2-Dehydro-3-deoxy-D-gluconate <=> (4S)-4,6-Dihydroxy-2,5-dioxohexanoate. 2-Dehydro-3-deoxy-D-gluconate + NAD+ <=> (4S)-4,6-Dihydroxy-2,5-dioxohexanoate + NADH + H+ (R01542, EC 1.1.1.127). Catalysed by 2-dehydro-3-deoxy-D-gluconate 5-dehydrogenase: Noca_4929.
  (S)-6-Hydroxynicotine <=> 5-(N-Methyl-4,5-dihydro-1H-pyrrol-2-yl)pyridin-2-ol. (S)-6-Hydroxynicotine + Oxygen <=> 5-(N-Methyl-4,5-dihydro-1H-pyrrol-2-yl)pyridin-2-ol + Hydrogen peroxide (R11048, EC 1.5.3.5). Catalysed by (S)-6-hydroxynicotine oxidase: Noca_0586.
  O-Phospho-L-serine <=> L-Cysteine. O-Phospho-L-serine + Hydrogen sulfide <=> L-Cysteine + Orthophosphate (R07274, EC 2.5.1.47). Catalysed by cysteine synthase: Noca_1627, Noca_4307.
  Tryptamine <=> Indole-3-acetaldehyde. Tryptamine + H2O + Oxygen <=> Indole-3-acetaldehyde + Ammonia + Hydrogen peroxide (R02173, EC 1.4.3.4). Catalysed by monoamine oxidase: Noca_0389, Noca_4000.
  Androstenedione <=> Androsta-1,4-diene-3,17-dione. Androstenedione + Acceptor <=> Androsta-1,4-diene-3,17-dione + Reduced acceptor (R09884, EC 1.3.99.4). Catalysed by 3-oxosteroid 1-dehydrogenase: Noca_2780, Noca_3693.
  Androsta-1,4-diene-3,17-dione <=> 9alpha-Hydroxyandrosta-1,4-diene-3,17-dione. Androsta-1,4-diene-3,17-dione + 2 Reduced ferredoxin + 2 H+ + Oxygen <=> 9alpha-Hydroxyandrosta-1,4-diene-3,17-dione + 2 Oxidized ferredoxin + H2O (R09860, EC 1.14.15.30). Catalysed by 3-ketosteroid 9alpha-monooxygenase subunit A: Noca_2518; 3-ketosteroid 9alpha-monooxygenase subunit B: Noca_2520.
  3-Hydroxy-9,10-secoandrosta-1,3,5(10)-triene-9,17-dione <=> 3,4-Dihydroxy-9,10-secoandrosta-1,3,5(10)-triene-9,17-dione. 3-Hydroxy-9,10-secoandrosta-1,3,5(10)-triene-9,17-dione + Reduced FMN + Oxygen <=> 3,4-Dihydroxy-9,10-secoandrosta-1,3,5(10)-triene-9,17-dione + FMN + H2O (R09819, EC 1.14.14.12). Catalysed by 3-hydroxy-9,10-secoandrosta-1,3,5(10)-triene-9,17-dione monooxygenase: Noca_0206, Noca_0209, Noca_2776; 3-hydroxy-9,10-secoandrosta-1,3,5(10)-triene-9,17-dione monooxygenase reductase component: Noca_2773.
  3,4-Dihydroxy-9,10-secoandrosta-1,3,5(10)-triene-9,17-dione <=> 3-Hydroxy-5,9,17-trioxo-4,5:9,10-disecoandrosta-1(10),2-dien-4-oate. 3,4-Dihydroxy-9,10-secoandrosta-1,3,5(10)-triene-9,17-dione + Oxygen <=> 3-Hydroxy-5,9,17-trioxo-4,5:9,10-disecoandrosta-1(10),2-dien-4-oate (R04597, EC 1.13.11.25). Catalysed by 3,4-dihydroxy-9,10-secoandrosta-1,3,5(10)-triene-9,17-dione 4,5-dioxygenase: Noca_2774.
  3-Hydroxy-5,9,17-trioxo-4,5:9,10-disecoandrosta-1(10),2-dien-4-oate <=> 3-[(3aS,4S,7aS)-7a-Methyl-1,5-dioxo-octahydro-1H-inden-4-yl]propanoate. 3-Hydroxy-5,9,17-trioxo-4,5:9,10-disecoandrosta-1(10),2-dien-4-oate + H2O <=> 3-[(3aS,4S,7aS)-7a-Methyl-1,5-dioxo-octahydro-1H-inden-4-yl]propanoate + (2Z,4Z)-2-Hydroxyhexa-2,4-dienoate (R09883, EC 3.7.1.17). Catalysed by 4,5:9,10-diseco-3-hydroxy-5,9,17-trioxoandrosta-1(10),2-diene-4-oate hydrolase: Noca_2775.
  3-[(3aS,4S,7aS)-7a-Methyl-1,5-dioxo-octahydro-1H-inden-4-yl]propanoate <=> 3-[(3aS,4S,7aS)-7a-Methyl-1,5-dioxo-octahydro-1H-inden-4-yl]propanoyl-CoA. ATP + 3-[(3aS,4S,7aS)-7a-Methyl-1,5-dioxo-octahydro-1H-inden-4-yl]propanoate + CoA <=> AMP + Diphosphate + 3-[(3aS,4S,7aS)-7a-Methyl-1,5-dioxo-octahydro-1H-inden-4-yl]propanoyl-CoA (R10769, EC 6.2.1.41). Catalysed by HIP---CoA ligase: Noca_2768.
  5-Methylbarbiturate <=> 3-Oxo-3-ureidoisobutyrate. 5-Methylbarbiturate + H2O <=> 3-Oxo-3-ureidoisobutyrate (R10777, EC 3.5.2.1). Catalysed by barbiturase: Noca_1505, Noca_4270.
  Thymine <=> Thymidine. Thymidine + Orthophosphate <=> Thymine + 2-Deoxy-D-ribose 1-phosphate (R01570, EC 2.4.2.4). Catalysed by thymidine phosphorylase: Noca_3535.
  Thymidine <=> dTMP. ATP + Thymidine <=> ADP + dTMP (R01567, EC 2.7.1.21). Catalysed by thymidine kinase: Noca_2919.
  dTTP <=> dTMP. dTTP + H2O <=> dTMP + Diphosphate (R11323, EC 3.6.1.-). Catalysed by nucleoside triphosphate pyrophosphatase: Noca_3504.
  Thymidine <=> dTMP. dTMP + H2O <=> Thymidine + Orthophosphate (R01569, EC 3.1.3.5). Catalysed by 5'-nucleotidase: Noca_2321, Noca_2322; 5'-nucleotidase: Noca_1242.
  7,8-Diaminononanoate <=> 8-Amino-7-(carboxyamino)nonanoate. 7,8-Diaminononanoate + CO2 <=> 8-Amino-7-(carboxyamino)nonanoate (R12933, EC 6.3.3.3). Catalysed by dethiobiotin synthetase: Noca_3412.
  Pimeloyl-CoA <=> 6-Carboxyhex-2-enoyl-CoA. Pimeloyl-CoA + NAD+ <=> 6-Carboxyhex-2-enoyl-CoA + NADH + H+ (R05311, EC 1.3.1.62). Catalysed by pimeloyl-CoA dehydrogenase large subunit: Noca_3726; pimeloyl-CoA dehydrogenase small subunit: Noca_3727.
  3-Hydroxypimeloyl-CoA <=> 3-Oxopimeloyl-CoA. 3-Hydroxypimeloyl-CoA + NAD+ <=> 3-Oxopimeloyl-CoA + NADH + H+ (R05305, EC 1.1.1.35). Catalysed by 3-hydroxyacyl-CoA dehydrogenase / enoyl-CoA hydratase / 3-hydroxybutyryl-CoA epimerase: Noca_4562.
  3-Oxopimeloyl-CoA <=> Glutaryl-CoA. 3-Oxopimeloyl-CoA + CoA <=> Glutaryl-CoA + Acetyl-CoA (R05586, EC 2.3.1.16). Catalysed by acetyl-CoA acyltransferase: Noca_2853.
  Biotin <=> Biotinyl-5'-AMP. ATP + Biotin <=> Diphosphate + Biotinyl-5'-AMP (R01074, EC 6.3.4.15). Catalysed by BirA family transcriptional regulator, biotin operon repressor / biotin---[acetyl-CoA-carboxylase] ligase: Noca_3494.
  Biotinyl-5'-AMP <=> Holo-[carboxylase]. Biotinyl-5'-AMP + Apo-[carboxylase] <=> AMP + Holo-[carboxylase] (R05145, EC 6.3.4.15). Catalysed by BirA family transcriptional regulator, biotin operon repressor / biotin---[acetyl-CoA-carboxylase] ligase: Noca_3494.
  (S)-Allantoin <=> (R)(-)-Allantoin (R03925, EC 5.1.99.3). Catalysed by allantoin racemase: Noca_0094.
  HCO3- <=> CO2. HCO3- + H+ <=> CO2 + H2O (R10092, EC 4.2.1.1). Catalysed by carbonic anhydrase: Noca_2952; carbonic anhydrase: Noca_0359.
  ADP-glucose <=> alpha-Maltose 1-phosphate. ADP-glucose + D-Glucose 1-phosphate <=> ADP + alpha-Maltose 1-phosphate (R11530, EC 2.4.1.342). Catalysed by alpha-maltose-1-phosphate synthase: Noca_3718.
  alpha-Maltose 1-phosphate <=> Amylose. alpha-Maltose 1-phosphate + Amylose(n) <=> Orthophosphate + Amylose(n+2) (R09994, EC 2.4.99.16). Catalysed by starch synthase (maltosyl-transferring): Noca_1809.
  Starch <=> Dextrin. Starch <=> Dextrin + Maltose (R02112, EC 3.2.1.1). Catalysed by alpha-amylase: Noca_0197; maltose alpha-D-glucosyltransferase / alpha-amylase: Noca_1808.
  Maltodextrin <=> Maltose. Maltodextrin + H2O <=> Maltose (R11262, EC 3.2.1.1). Catalysed by alpha-amylase: Noca_0197; maltose alpha-D-glucosyltransferase / alpha-amylase: Noca_1808.
  Maltose <=> D-Glucose. Maltose + H2O <=> 2 D-Glucose (R00028, EC 3.2.1.20). Catalysed by alpha-glucosidase: Noca_0775.
  Maltose <=> alpha,alpha-Trehalose (R01557, EC 5.4.99.16). Catalysed by maltose alpha-D-glucosyltransferase / alpha-amylase: Noca_1808.
  Maltose <=> alpha-Maltose 1-phosphate. ATP + Maltose <=> ADP + alpha-Maltose 1-phosphate (R09945, EC 2.7.1.175). Catalysed by maltokinase: Noca_1807.
  S-Adenosyl-L-homocysteine <=> S-Inosyl-L-homocysteine. S-Adenosyl-L-homocysteine + H2O <=> S-Inosyl-L-homocysteine + Ammonia (R00193, EC 3.5.4.28). Catalysed by 5-methylthioadenosine/S-adenosylhomocysteine deaminase: Noca_4100, Noca_4106.
  4a-Hydroxytetrahydrobiopterin <=> Dihydrobiopterin. 4a-Hydroxytetrahydrobiopterin <=> Dihydrobiopterin + H2O (R04734, EC 4.2.1.96). Catalysed by 4a-hydroxytetrahydrobiopterin dehydratase: Noca_3393.
  Naringenin <=> Naringenin 7-O-beta-D-glucoside. Naringenin 7-O-beta-D-glucoside + H2O <=> Naringenin + beta-D-Glucose (R13081, EC 3.2.1.21). Catalysed by beta-glucosidase: Noca_3263; beta-glucosidase: Noca_3917, Noca_4587.
  Tyramine <=> 4-Hydroxyphenylacetaldehyde. Tyramine + H2O + Oxygen <=> 4-Hydroxyphenylacetaldehyde + Ammonia + Hydrogen peroxide (R02382, EC 1.4.3.4). Catalysed by monoamine oxidase: Noca_0389, Noca_4000.
  (S)-4-Hydroxymandelonitrile <=> Dhurrin. Dhurrin + H2O <=> (S)-4-Hydroxymandelonitrile + beta-D-Glucose (R10035, EC 3.2.1.21). Catalysed by beta-glucosidase: Noca_3263; beta-glucosidase: Noca_3917, Noca_4587.
  Sphinganine 1-phosphate <=> Ethanolamine phosphate. Sphinganine 1-phosphate <=> Ethanolamine phosphate + Hexadecanal (R02464, EC 4.1.2.27). Catalysed by sphinganine-1-phosphate aldolase: Noca_3997.
  Reduced FMN <=> FMN. Reduced FMN + NADP+ <=> FMN + NADPH + H+ (R05706, EC 1.5.1.38). Catalysed by FMN reductase: Noca_2598.
  Reduced FMN <=> Dimethylbenzimidazole. Reduced FMN + Oxygen <=> Dimethylbenzimidazole + D-Erythrose 4-phosphate + H2O (R09083, EC 1.13.11.79). Catalysed by 5,6-dimethylbenzimidazole synthase: Noca_3407.
  L-Ribulose 5-phosphate <=> L-Ribulose. ATP + L-Ribulose <=> ADP + L-Ribulose 5-phosphate (R02439, EC 2.7.1.16). Catalysed by L-ribulokinase: Noca_0380.
  Dimethylamine <=> Methylamine. Dimethylamine + H2O + Electron-transferring flavoprotein <=> Methylamine + Formaldehyde + Reduced electron-transferring flavoprotein (R01588, EC 1.5.8.1). Catalysed by dimethylamine/trimethylamine dehydrogenase: Noca_0579, Noca_0618.
  Trimethylamine <=> Dimethylamine. Trimethylamine + H2O + Electron-transferring flavoprotein <=> Dimethylamine + Formaldehyde + Reduced electron-transferring flavoprotein (R02511, EC 1.5.8.2). Catalysed by dimethylamine/trimethylamine dehydrogenase: Noca_0579, Noca_0618.
  D-Galacturonate <=> D-Galactaro-1,5-lactone. D-Galacturonate + NAD+ <=> D-Galactaro-1,5-lactone + NADH + H+ (R10841, EC 1.1.1.203). Catalysed by uronate dehydrogenase: Noca_3523.
  Molybdoenzyme molybdenum cofactor <=> Cytidylyl molybdenum cofactor. Molybdoenzyme molybdenum cofactor + CTP <=> Cytidylyl molybdenum cofactor + Diphosphate (R11582, EC 2.7.7.76). Catalysed by molybdenum cofactor cytidylyltransferase: Noca_0225.
  Dopamine <=> 3,4-Dihydroxyphenylacetaldehyde. Dopamine + H2O + Oxygen <=> 3,4-Dihydroxyphenylacetaldehyde + Ammonia + Hydrogen peroxide (R04300, EC 1.4.3.4). Catalysed by monoamine oxidase: Noca_0389, Noca_4000.
  3-Methoxytyramine <=> 3-Methoxy-4-hydroxyphenylacetaldehyde. 3-Methoxytyramine + H2O + Oxygen <=> 3-Methoxy-4-hydroxyphenylacetaldehyde + Hydrogen peroxide + Ammonia (R04890, EC 1.4.3.4). Catalysed by monoamine oxidase: Noca_0389, Noca_4000.
  5-Oxoproline <=> L-Glutamate. ATP + 5-Oxoproline + 2 H2O <=> ADP + Orthophosphate + L-Glutamate (R00251, EC 3.5.2.9). Catalysed by 5-oxoprolinase (ATP-hydrolysing) subunit A: Noca_2978.
  Propanoate <=> Propanoyl-CoA. ATP + Propanoate + CoA <=> ADP + Orthophosphate + Propanoyl-CoA (R00920, EC 6.2.1.13). Catalysed by acetate---CoA ligase (ADP-forming): Noca_4811, Noca_4844.
  Propanoate <=> Propanoyl-CoA. ATP + Propanoate + CoA <=> AMP + Diphosphate + Propanoyl-CoA (R00925, EC 6.2.1.1). Catalysed by acetyl-CoA synthetase: Noca_0346, Noca_0860.
  Propanoate <=> Propanoyl phosphate. ATP + Propanoate <=> ADP + Propanoyl phosphate (R01353, EC 2.7.2.1). Catalysed by acetate kinase: Noca_2953.
  myo-Inositol 4-phosphate <=> myo-Inositol. myo-Inositol 4-phosphate + H2O <=> myo-Inositol + Orthophosphate (R01186, EC 3.1.3.25). Catalysed by myo-inositol-1(or 4)-monophosphatase: Noca_2373, Noca_2912, Noca_3679.
  Glycerone <=> Glycerone phosphate. Phosphoenolpyruvate + Glycerone <=> Pyruvate + Glycerone phosphate (R01012, EC 2.7.1.121). Catalysed by phosphoenolpyruvate---glycerone phosphotransferase subunit DhaK: Noca_3316; phosphoenolpyruvate---glycerone phosphotransferase subunit DhaL: Noca_3315.
  4-Aminobutyraldehyde <=> 4-Aminobutanoate. 4-Aminobutyraldehyde + NADP+ + H2O <=> 4-Aminobutanoate + NADPH + H+ (R01986, EC 1.2.1.3). Catalysed by aldehyde dehydrogenase (NAD+): Noca_3529, Noca_3634.
  4-Aminobutyraldehyde <=> 4-Aminobutanoate. 4-Aminobutyraldehyde + NAD+ + H2O <=> 4-Aminobutanoate + NADH + H+ (R02549, EC 1.2.1.3). Catalysed by aldehyde dehydrogenase (NAD+): Noca_3529, Noca_3634.
  L-Noradrenaline <=> 3,4-Dihydroxymandelaldehyde. L-Noradrenaline + H2O + Oxygen <=> 3,4-Dihydroxymandelaldehyde + Ammonia + Hydrogen peroxide (R02532, EC 1.4.3.4). Catalysed by monoamine oxidase: Noca_0389, Noca_4000.
  3,4-Dihydroxymandelaldehyde <=> L-Adrenaline. L-Adrenaline + H2O + Oxygen <=> 3,4-Dihydroxymandelaldehyde + Methylamine + Hydrogen peroxide (R02919, EC 1.4.3.4). Catalysed by monoamine oxidase: Noca_0389, Noca_4000.
  L-Metanephrine <=> 3-Methoxy-4-hydroxyphenylglycolaldehyde. L-Metanephrine + H2O + Oxygen <=> 3-Methoxy-4-hydroxyphenylglycolaldehyde + Hydrogen peroxide + Methylamine (R04894, EC 1.4.3.4). Catalysed by monoamine oxidase: Noca_0389, Noca_4000.
  3,4-Dihydroxymandelaldehyde <=> 3,4-Dihydroxyphenylethyleneglycol. 3,4-Dihydroxyphenylethyleneglycol + NAD+ <=> 3,4-Dihydroxymandelaldehyde + NADH + H+ (R04880, EC 1.1.1.1). Catalysed by alcohol dehydrogenase, propanol-preferring: Noca_2363, Noca_3322.
  L-Normetanephrine <=> 3-Methoxy-4-hydroxyphenylglycolaldehyde. L-Normetanephrine + H2O + Oxygen <=> 3-Methoxy-4-hydroxyphenylglycolaldehyde + Ammonia + Hydrogen peroxide (R04893, EC 1.4.3.4). Catalysed by monoamine oxidase: Noca_0389, Noca_4000.
  Creatinine <=> N-Methylhydantoin. Creatinine + H2O <=> N-Methylhydantoin + Ammonia (R02922, EC 3.5.4.21). Catalysed by cytosine/creatinine deaminase: Noca_1495; cytosine/creatinine deaminase: Noca_4144.
  N-Methylhydantoin <=> N-Carbamoylsarcosine. ATP + N-Methylhydantoin + 2 H2O <=> ADP + Orthophosphate + N-Carbamoylsarcosine (R03187, EC 3.5.2.14). Catalysed by N-methylhydantoinase A: Noca_0079, Noca_1496; N-methylhydantoinase B: Noca_0080, Noca_1497.
  L-Glutamate 5-semialdehyde <=> L-Glutamate. L-Glutamate 5-semialdehyde + NAD+ + H2O <=> L-Glutamate + NADH + H+ (R00245, EC 1.2.1.88). Catalysed by 1-pyrroline-5-carboxylate dehydrogenase: Noca_0089, Noca_1220.
  3'-Phosphoadenylyl sulfate <=> Adenylyl sulfate. 3'-Phosphoadenylyl sulfate + H2O <=> Adenylyl sulfate + Orthophosphate (R00508, EC 3.1.3.7). Catalysed by 3'(2'), 5'-bisphosphate nucleotidase: Noca_0913.
  D-Galactose <=> D-Tagatose (R13545, EC 5.3.1.4). Catalysed by L-arabinose isomerase: Noca_0382.
  UDP-L-arabinose <=> UDP-L-arabinofuranose (R09009, EC 5.4.99.9). Catalysed by UDP-galactopyranose mutase: Noca_1401.
  Raffinose <=> Melibiose. Raffinose + H2O <=> Melibiose + D-Fructose (R02410, EC 3.2.1.26). Catalysed by beta-fructofuranosidase: Noca_0056.
  Stachyose <=> D-Gal alpha 1->6D-Gal alpha 1->6D-Glucose. Stachyose + H2O <=> D-Gal alpha 1->6D-Gal alpha 1->6D-Glucose + D-Fructose (R03635, EC 3.2.1.26). Catalysed by beta-fructofuranosidase: Noca_0056.
  sn-Glycerol 3-phosphate <=> Glycerol. sn-Glycerol 3-phosphate + H2O <=> Glycerol + Orthophosphate (R00841, EC 3.1.3.21). Catalysed by glycerol-1-phosphatase: Noca_2479.
  sn-Glycerol 3-phosphate <=> Glycerone phosphate. sn-Glycerol 3-phosphate + NAD+ <=> Glycerone phosphate + NADH + H+ (R00842, EC 1.1.1.94). Catalysed by glycerol-3-phosphate dehydrogenase (NAD(P)+): Noca_3293.
  sn-Glycerol 3-phosphate <=> Glycerone phosphate. sn-Glycerol 3-phosphate + NADP+ <=> Glycerone phosphate + NADPH + H+ (R00844, EC 1.1.1.94). Catalysed by glycerol-3-phosphate dehydrogenase (NAD(P)+): Noca_3293.
  sn-Glycerol 3-phosphate <=> Glycerol. ATP + Glycerol <=> ADP + sn-Glycerol 3-phosphate (R00847, EC 2.7.1.30). Catalysed by glycerol kinase: Noca_3101.
  sn-Glycerol 3-phosphate <=> Glycerone phosphate. sn-Glycerol 3-phosphate + FAD <=> Glycerone phosphate + FADH2 (R00848, EC 1.1.5.3). Catalysed by glycerol-3-phosphate dehydrogenase: Noca_3637, Noca_4592.
  Acylglycerone phosphate <=> O-Alkylglycerone phosphate. Acylglycerone phosphate + Long-chain alcohol <=> O-Alkylglycerone phosphate + Long-chain acid anion (R04311, EC 2.5.1.26). Catalysed by alkyldihydroxyacetonephosphate synthase: Noca_4590.
  1,2-Diacyl-sn-glycerol <=> Phosphatidate. ATP + 1,2-Diacyl-sn-glycerol <=> ADP + Phosphatidate (R02240, EC 2.7.1.107). Catalysed by diacylglycerol kinase (ATP): Noca_2655.
  1,2-Diacyl-sn-glycerol <=> 3-D-Glucosyl-1,2-diacylglycerol. UDP-glucose + 1,2-Diacyl-sn-glycerol <=> UDP + 3-D-Glucosyl-1,2-diacylglycerol (R02689, EC 2.4.1.315). Catalysed by processive 1,2-diacylglycerol beta-glucosyltransferase: Noca_1551, Noca_2058.
  3-D-Glucosyl-1,2-diacylglycerol <=> Diglucosyldiacylglycerol. 3-D-Glucosyl-1,2-diacylglycerol + UDP-glucose <=> Diglucosyldiacylglycerol + UDP (R04377, EC 2.4.1.315). Catalysed by processive 1,2-diacylglycerol beta-glucosyltransferase: Noca_1551, Noca_2058.
  N-Acetyl-D-glucosamine 6-phosphate <=> D-Glucosamine 6-phosphate. N-Acetyl-D-glucosamine 6-phosphate + H2O <=> D-Glucosamine 6-phosphate + Acetate (R02059, EC 3.5.1.25). Catalysed by N-acetylglucosamine-6-phosphate deacetylase: Noca_4484.
  cis-4-Hydroxy-D-proline <=> 1-Pyrroline-4-hydroxy-2-carboxylate. cis-4-Hydroxy-D-proline + Oxygen <=> 1-Pyrroline-4-hydroxy-2-carboxylate + Hydrogen peroxide (R04221, EC 1.4.3.3). Catalysed by D-amino-acid oxidase: Noca_1780.
  Ethylene <=> Ethylene oxide. Ethylene + Oxygen + NADH + H+ <=> Ethylene oxide + NAD+ + H2O (R05444, EC 1.14.13.69). Catalysed by alkene monooxygenase alpha subunit: Noca_4807; alkene monooxygenase beta subunit: Noca_4809; alkene monooxygenase coupling protein: Noca_4808; alkene monooxygenase reductase: Noca_4806.
  Ethanolamine <=> Acetaldehyde. Ethanolamine <=> Acetaldehyde + Ammonia (R00749, EC 4.3.1.7). Catalysed by ethanolamine ammonia-lyase large subunit: Noca_4034; ethanolamine ammonia-lyase small subunit: Noca_4033; ethanolamine utilization protein EutA: Noca_4035.
  CDP-diacylglycerol <=> Phosphatidylglycerophosphate. CDP-diacylglycerol + sn-Glycerol 3-phosphate <=> CMP + Phosphatidylglycerophosphate (R01801, EC 2.7.8.5). Catalysed by CDP-diacylglycerol---glycerol-3-phosphate 3-phosphatidyltransferase: Noca_2320.
  CDP-diacylglycerol + Phosphatidylglycerol <=> Cardiolipin. Phosphatidylglycerol + CDP-diacylglycerol <=> Cardiolipin + CMP (R02030, EC 2.7.8.41). Catalysed by cardiolipin synthase (CMP-forming): Noca_2718.
  Cardiolipin <=> Phosphatidylglycerol. 2 Phosphatidylglycerol <=> Cardiolipin + Glycerol (R07390, EC 2.7.8.-). Catalysed by cardiolipin synthase A/B: Noca_2838.
  D-Glucose 6-phosphate <=> D-Glucose. ATP + D-Glucose <=> ADP + D-Glucose 6-phosphate (R00299, EC 2.7.1.2). Catalysed by glucokinase: Noca_3108, Noca_3109, Noca_4485.
  D-Glucose 6-phosphate <=> D-Fructose 6-phosphate (R00771, EC 5.3.1.9). Catalysed by glucose-6-phosphate isomerase: Noca_2539.
  D-Glucose 6-phosphate <=> 1D-myo-Inositol 3-phosphate (R07324, EC 5.5.1.4). Catalysed by myo-inositol-1-phosphate synthase: Noca_4678.
  D-Ornithine <=> 5-Amino-2-oxopentanoic acid. D-Ornithine + H2O + Oxygen <=> 5-Amino-2-oxopentanoic acid + Ammonia + Hydrogen peroxide (R02457, EC 1.4.3.3). Catalysed by D-amino-acid oxidase: Noca_1780.
  D-Ornithine <=> D-Arginine. D-Arginine + H2O <=> D-Ornithine + Urea (R02458, EC 3.5.3.10). Catalysed by guanidinobutyrase / D-arginase: Noca_3382.
  Glutathione <=> Cys-Gly. Glutathione + H2O <=> Cys-Gly + L-Glutamate (R00494, EC 3.4.19.13). Catalysed by gamma-glutamyltranspeptidase / glutathione hydrolase: Noca_4279.
  Cys-Gly <=> Glycine + L-Cysteine. Cys-Gly + H2O <=> L-Cysteine + Glycine (R00899, EC 3.4.11.1, 3.4.11.2). Catalysed by leucyl aminopeptidase: Noca_1207, Noca_2306; aminopeptidase N: Noca_0910, Noca_1381, Noca_2697.
  Glutathione <=> (5-L-Glutamyl)-L-amino acid. Glutathione + L-Amino acid <=> Cys-Gly + (5-L-Glutamyl)-L-amino acid (R01262, EC 2.3.2.2). Catalysed by gamma-glutamyltranspeptidase / glutathione hydrolase: Noca_4279.
  R-S-Glutathione <=> R-S-Cysteinylglycine. R-S-Glutathione + H2O <=> R-S-Cysteinylglycine + L-Glutamate (R03916, EC 2.3.2.2). Catalysed by gamma-glutamyltranspeptidase / glutathione hydrolase: Noca_4279.
  R-S-Cysteinylglycine <=> S-Substituted L-cysteine. R-S-Cysteinylglycine + H2O <=> S-Substituted L-cysteine + Glycine (R04951, EC 3.4.11.1, 3.4.11.2). Catalysed by leucyl aminopeptidase: Noca_1207, Noca_2306; aminopeptidase N: Noca_0910, Noca_1381, Noca_2697.
  Glutathione disulfide <=> Glutathione. 2 Glutathione + NADP+ <=> Glutathione disulfide + NADPH + H+ (R00115, EC 1.8.1.7). Catalysed by glutathione reductase (NADPH): Noca_1648.
  Glutathione disulfide <=> Glutathione. Hydrogen peroxide + 2 Glutathione <=> Glutathione disulfide + 2 H2O (R00274, EC 1.11.1.9). Catalysed by glutathione peroxidase: Noca_0137.
  L-Fuculose 1-phosphate <=> Glycerone phosphate. L-Fuculose 1-phosphate <=> Glycerone phosphate + (S)-Lactaldehyde (R02262, EC 4.1.2.17). Catalysed by L-fuculose-phosphate aldolase: Noca_0398.

Name of this pathway: Metabolic pathways - Nocardioides sp. JS614
KEGG pathway nca01100
